Glycerolipid metabolism in an organism or community that the file does not name
Subsystem of unknown_taxon_SEED_model (freiburgermsu/CommScores), a genome-scale metabolic model of an organism or community that the file does not name. It holds 5 reactions and 29 genes.
The model file names no subsystems; reactions are grouped by the subsystem or pathway that their identifiers have in BiGG, VMH, KEGG or MetaCyc, so a group may be only a fragment of its pathway.

1. glycerol NAD plus 2 oxidoreductase, EC 1.1.1.6
   NAD + Glycerol <-> NADH + H+ + Glycerone  (cytosol)
   Genes: EA_S1_assembly.RAST.CDS.1956 or EA_S1_assembly.RAST.CDS.1956_mRNA or EA_S1_assembly.RAST.CDS.377 or EA_S1_assembly.RAST.CDS.377_mRNA

2. ATP:glycerone phosphotransferase, EC 2.7.1.29
   ATP + Glycerone -> ADP + H+ + Glycerone-phosphate  (cytosol)
   Genes: EA_S1_assembly.RAST.CDS.1323 or EA_S1_assembly.RAST.CDS.1323_mRNA

3. ATP:glycerol 3-phosphotransferase, EC 2.7.1.30
   ATP + Glycerol -> ADP + H+ + Glycerol-3-phosphate  (cytosol)
   Genes: EA_S1_assembly.RAST.CDS.3221 or EA_S1_assembly.RAST.CDS.3221_mRNA or EA_S1_assembly.RAST.CDS.4336 or EA_S1_assembly.RAST.CDS.4336_mRNA

4. Glycerol:NAD+ oxidoreductase, EC 1.1.1.-, 1.1.1.1, 1.1.1.21
   NAD + Glycerol <-> NADH + H+ + D-Glyceraldehyde  (cytosol)
   Genes: EA_S1_assembly.RAST.CDS.1830 or EA_S1_assembly.RAST.CDS.1830_mRNA or EA_S1_assembly.RAST.CDS.1969 or EA_S1_assembly.RAST.CDS.1969_mRNA or EA_S1_assembly.RAST.CDS.2225 or EA_S1_assembly.RAST.CDS.2225_mRNA or EA_S1_assembly.RAST.CDS.3128 or EA_S1_assembly.RAST.CDS.3128_mRNA or EA_S1_assembly.RAST.CDS.3989 or EA_S1_assembly.RAST.CDS.3989_mRNA or EA_S1_assembly.RAST.CDS.452

5. D-Glyceraldehyde:NAD+ oxidoreductase, EC 1.2.1.3
   H2O + NAD + D-Glyceraldehyde -> NADH + 2 H+ + Glycerate  (cytosol)
   Genes: EA_S1_assembly.RAST.CDS.2105 or EA_S1_assembly.RAST.CDS.2105_mRNA or EA_S1_assembly.RAST.CDS.2996 or EA_S1_assembly.RAST.CDS.2996_mRNA or EA_S1_assembly.RAST.CDS.3345 or EA_S1_assembly.RAST.CDS.3345_mRNA or EA_S1_assembly.RAST.CDS.4041 or EA_S1_assembly.RAST.CDS.4041_mRNA